Glycine and Serine Metabolism in Bordetella hinzii F582
Subsystem of EMBL GEMs Bordetella hinzii F582, a genome-scale metabolic model of Bordetella hinzii F582. It holds 9 reactions and 16 genes.
The model file names no subsystems; reactions are grouped by the subsystem or pathway that their identifiers have in BiGG, VMH, KEGG or MetaCyc, so a group may be only a fragment of its pathway.

reaction | equation | compartment | EC | gene rule | PMID
DSERDHr: D-serine dehydrogenase | NADP+ + D-Serine ⇌ 2-Aminomalonate semialdehyde + H+ + NADPH | cytosol | - | EL326_RS05895 | -
LSERDHr: L-serine dehydrogenase | NADP+ + L-Serine ⇌ 2-Aminomalonate semialdehyde + H+ + NADPH | cytosol | 1.1.1.276 | EL326_RS05895 | -
PGCD: Phosphoglycerate dehydrogenase | 3-Phospho-D-glycerate + NAD+ → 3-Phosphohydroxypyruvate + H+ + NADH | cytosol | 1.1.1.95 | EL326_RS14815 or EL326_RS00425 or serA or EL326_RS05325 | -
PSERT: Phosphoserine transaminase | 3-Phosphohydroxypyruvate + L-Glutamate → 2-Oxoglutarate + O-Phospho-L-serine | cytosol | 2.6.1.52 | serC | -
PSP_L: Phosphoserine phosphatase (L-serine) | H2O + O-Phospho-L-serine → Phosphate + L-Serine | cytosol | 3.1.3.3 | WP_029578076.1 or WP_029578768.1 or WP_029581531.1 | -
GHMT2r: Glycine hydroxymethyltransferase, reversible | L-Serine + 5,6,7,8-Tetrahydrofolate ⇌ Glycine + H2O + 5,10-Methylenetetrahydrofolate | cytosol | 2.1.2.1 | WP_029578095.1 or WP_029580205.1 | -
GLYAT: Glycine C-acetyltransferase | Acetyl-CoA + Glycine ⇌ L-2-Amino-3-oxobutanoate + CoA | cytosol | 2.3.1.37 | WP_029578533.1 | -
SERD_L: L-serine deaminase | L-Serine → Ammonium + Pyruvate | cytosol | 4.3.1.19 | EL326_RS10045 or EL326_RS22070 or ilvA | -
THRD: L-threonine dehydrogenase | NAD+ + L-Threonine → L-2-Amino-3-oxobutanoate + H+ + NADH | cytosol | 1.1.1.103 | EL326_RS20760 | -

Genes: EL326_RS05895, WP_029578095.1, WP_029580205.1, WP_029578533.1, EL326_RS14815, EL326_RS00425, serA, EL326_RS05325, serC, WP_029578076.1, WP_029578768.1, WP_029581531.1, EL326_RS10045, EL326_RS22070, ilvA, EL326_RS20760